Methylobacterium_sp__Leaf92_SEED_model (roschlec/phdproject): Propanoate metabolism
Organism: Methylobacterium sp. Leaf92
9 reactions and 10 genes.
The model file names no subsystems; reactions are grouped by the subsystem or pathway that their identifiers have in BiGG, VMH, KEGG or MetaCyc, so a group may be only a fragment of its pathway.

- Pyruvate + D-methylmalonyl-CoA <-> Oxaloacetate + Propionyl-CoA in the cytosol_0. (S)-2-Methyl-3-oxopropanoyl-CoA:pyruvate carboxyltransferase (EC 2.1.3.1), encoded by fig|1736248.4.peg.423.
- Pyruvate + Malonyl-CoA <-> Acetyl-CoA + Oxaloacetate in the cytosol_0. Malonyl CoA pyruvate carboxytransferase (EC 2.1.3.1), encoded by fig|1736248.4.peg.423.
- Acetate + Acetoacetyl-CoA <-> Acetyl-CoA + Acetoacetate in the cytosol_0. Acetoacetyl-CoA:acetate CoA-transferase (EC 2.8.3.-, 2.8.3.8), encoded by unknown gene and fig|1736248.4.peg.3393.
- Phosphate + Propionyl-CoA <-> CoA + Propionyl phosphate in the cytosol_0. propanoyl CoA phosphate propanoyltransferase (EC 2.3.1.-, 2.3.1.222, 2.3.1.8), encoded by fig|1736248.4.peg.3008.
- ATP + Propionate <-> ADP + Propionyl phosphate in the cytosol_0. ATP propanoate phosphotransferase (EC 2.7.2.1, 2.7.2.15), encoded by fig|1736248.4.peg.4990 or fig|1736248.4.peg.2188.
- ATP + CoA + Propionate <-> ADP + Phosphate + Propionyl-CoA in the cytosol_0. Propanoate:CoA ligase (ADP-forming) (EC 6.2.1.13), encoded by (fig|1736248.4.peg.3276 or fig|1736248.4.peg.2601 or fig|1736248.4.peg.1093 or fig|1736248.4.peg.4054) and unknown gene.
- NADP + CoA + 3-Oxopropanoate <-> NADPH + H+ + Malonyl-CoA in the cytosol_0. 3 oxopropanoate NADP oxidoreductase CoA malonylating (EC 1.2.1.-, 1.2.1.18, 1.2.1.75), encoded by fig|1736248.4.peg.1241.
- PPi + Propionyladenylate -> ATP + Propionate in the cytosol_0. ATP propanoate adenylyltransferase (EC 6.2.1.1, 6.2.1.17), encoded by fig|1736248.4.peg.1093 or fig|1736248.4.peg.4054 or fig|1736248.4.peg.3276 or fig|1736248.4.peg.2601.
- CoA + Propionyladenylate -> AMP + H+ + Propionyl-CoA in the cytosol_0. Propionyladenylate CoA propionyltransferase (EC 6.2.1.1, 6.2.1.17), encoded by fig|1736248.4.peg.3276 or fig|1736248.4.peg.2601 or fig|1736248.4.peg.4054 or fig|1736248.4.peg.1093.